One subsystem of Bacteroides sp. 3_1_19 (cgj-tang/MAMBO_MCMC_run), a genome-scale metabolic model of Bacteroides sp.: 176 reactions and 12 genes (part 1 of 2).
The model file names no subsystems; reactions are grouped by the subsystem or pathway that their identifiers have in BiGG, VMH, KEGG or MetaCyc, so a group may be only a fragment of its pathway.

1. 14-methyl-hexa-decanoyl-ACP[acyl-carrier-protein] transferase, EC 2.3.1.180
   14-methyl-hexa-decanoyl-ACP + Coenzyme A <=> acyl carrier protein + fa12coa,Anteiso-C17:0 CoA Anteisoheptadecanoyl-CoA  (cytosol)
   Genes: 0000000.0.peg.1142

2. 2-methylbutanoyl-CoA[acyl-carrier-protein] transferase, EC 2.3.1.180
   2-methylbutanoyl-CoA(4-) + acyl carrier protein <=> 2-methylbutanoyl-ACP,2-methylbutyryl-ACP + Coenzyme A  (cytosol)
   Genes: 0000000.0.peg.1142

3. 12-methyl-tetra-decanoyl-ACP[acyl-carrier-protein] transferase, EC 2.3.1.180
   12-methyl-tetra-decanoyl-ACP + Coenzyme A <=> acyl carrier protein + fa4coa,Anteiso-C15:0 CoA Anteisopentadecanoyl-CoA  (cytosol)
   Genes: 0000000.0.peg.1142

4. 2-methylpropionyl-CoA[acyl-carrier-protein] transferase, EC 2.3.1.180
   acyl carrier protein + isobutyryl-CoA(4-) <=> 2-methylpropionyl-ACP,isobutyryl-ACP + Coenzyme A  (cytosol)
   Genes: 0000000.0.peg.1142

5. 14-methyl-pentadecanoyl-ACP[acyl-carrier-protein] transferase, EC 2.3.1.180
   14-methyl-pentadecanoyl-ACP + Coenzyme A <=> acyl carrier protein + fa6coa,Iso-C16:0 CoA Isohexadecanoyl-CoA  (cytosol)
   Genes: 0000000.0.peg.1142

6. 15-methyl-hexa-decanoyl-ACP[acyl-carrier-protein] transferase, EC 2.3.1.180
   15-methyl-hexa-decanoyl-ACP + Coenzyme A <=> acyl carrier protein + fa11coa, Iso-C17:0 CoA Isoheptadecanoyl-CoA  (cytosol)
   Genes: 0000000.0.peg.1142

7. 13-methyl-tetra-decanoyl-ACP[acyl-carrier-protein] transferase, EC 2.3.1.180
   13-methyl-tetra-decanoyl-ACP + Coenzyme A <=> acyl carrier protein + fa3coa,Iso-C15:0 CoA Isopentadecanoyl-CoA  (cytosol)
   Genes: 0000000.0.peg.1142

8. 12-methyl-tridecanoyl-ACP[acyl-carrier-protein] transferase, EC 2.3.1.180
   12-methyl-tridecanoyl-ACP + Coenzyme A <=> acyl carrier protein + fa1coa,Iso-C14:0 CoA Isotetradecanoyl-CoA  (cytosol)
   Genes: 0000000.0.peg.1142

9. 3-methylbutanoyl-CoA[acyl-carrier-protein] transferase, EC 2.3.1.180
   acyl carrier protein + Isovaleryl-CoA <=> 3-methylbutanoyl-ACP,isovaleryl-ACP + Coenzyme A  (cytosol)
   Genes: 0000000.0.peg.1142

10. hexadecanoyl-ACP[acyl-carrier-protein] transferase, EC 2.3.1.180
   Coenzyme A + Palmitoyl-ACP (n-C16:0ACP) <=> acyl carrier protein + Palmitoyl-CoA (n-C16:0CoA)  (cytosol)
   Genes: 0000000.0.peg.1142

11. stearyl-ACP[acyl-carrier-protein] transferase, EC 2.3.1.180
   Coenzyme A + Octadecanoyl-ACP (n-C18:0ACP) <=> acyl carrier protein + Stearoyl-CoA (n-C18:0CoA)  (cytosol)
   Genes: 0000000.0.peg.1142

12. tetradecanoyl-ACP[acyl-carrier-protein] transferase, EC 2.3.1.180
   Coenzyme A + Myristoyl-ACP (n-C14:0ACP) <=> acyl carrier protein + Tetradecanoyl-CoA (n-C14:0CoA)  (cytosol)
   Genes: 0000000.0.peg.1142

13. myristoyl-1-acylglycerol-3-phosphate O-acyltransferase, EC 2.3.1.51
   1-tetradecanoyl-sn-glycerol 3-phosphate + Tetradecanoyl-CoA (n-C14:0CoA) => Coenzyme A + 1,2-ditetradecanoyl-sn-glycerol 3-phosphate  (cytosol)
   Genes: 0000000.0.peg.2021

14. CDP-diacylglycerol synthetase (n-C14:0), EC 2.7.7.41
   CTP + proton + 1,2-ditetradecanoyl-sn-glycerol 3-phosphate => CDP-1,2-ditetradecanoylglycerol + Diphosphate  (cytosol)
   Genes: 0000000.0.peg.2450

15. Phosphatidylserine syntase (n-C14:0), EC 2.7.8.8
   CDP-1,2-ditetradecanoylglycerol + L-serine => CMP + proton + phosphatidylserine (ditetradecanoyl, n-C14:0)  (cytosol)
   Genes: 0000000.0.peg.3282

16. Phosphatidylserine decarboxylase (n-C14:0), EC 4.1.1.65
   proton + phosphatidylserine (ditetradecanoyl, n-C14:0) => carbon dioxide + phosphatidylethanolamine (ditetradecanoyl, n-C14:0)  (cytosol)
   Genes: 0000000.0.peg.3281

17. Phospholipase A1 (phosphatidylethanolamine, n-C14:0), EC 3.1.1.32
   Water + phosphatidylethanolamine (ditetradecanoyl, n-C14:0) => 2-Acyl-sn-glycero-3-phosphoethanolamine (n-C14:0) + proton + tetradecanoate (n-C14:0)  (cytosol)
   Genes: 0000000.0.peg.3911

18. Lysophospholipase L2 (2-acylglycerophosphoethanolamine, n-C14:0), EC 3.1.1.5
   2-Acyl-sn-glycero-3-phosphoethanolamine (n-C14:0) + Water => sn-Glycero-3-phosphoethanolamine + proton + tetradecanoate (n-C14:0)  (cytosol)
   Genes: 0000000.0.peg.2023

19. Glycerophosphodiester phosphodiesterase (Glycerophosphoethanolamine), EC 3.1.4.46
   sn-Glycero-3-phosphoethanolamine + Water => etha + Glycerol 3-phosphate + proton  (cytosol)
   Genes: 0000000.0.peg.3674 or 0000000.0.peg.784

20. glycerol-3-phosphate dehydrogenase (NAD), EC 1.1.1.94
   Glycerol 3-phosphate + Nicotinamide adenine dinucleotide <=> Dihydroxyacetone phosphate + proton + Nicotinamide adenine dinucleotide - reduced  (cytosol)
   Genes: 0000000.0.peg.3431

21. Phospholipase A2 (phosphatidylethanolamine, n-C14:0), EC 3.1.1.4
   Water + phosphatidylethanolamine (ditetradecanoyl, n-C14:0) => 1-Acyl-sn-glycero-3-phosphoethanolamine (n-C14:0) + proton + tetradecanoate (n-C14:0)  (cytosol)
   Genes: 0000000.0.peg.3911

22. Lysophospholipase L1 (2-acylglycerophosphoethanolamine, n-C14:0), EC 3.1.1.5
   1-Acyl-sn-glycero-3-phosphoethanolamine (n-C14:0) + Water => sn-Glycero-3-phosphoethanolamine + proton + tetradecanoate (n-C14:0)  (cytosol)
   Genes: 0000000.0.peg.2023

23. Phospholipase A1 (phosphatidate, n-C14:0), EC 3.1.1.32
   Water + 1,2-ditetradecanoyl-sn-glycerol 3-phosphate => 2-tetradecanoyl-sn-glycerol 3-phosphate + tetradecanoate (n-C14:0)  (cytosol)
   Genes: 0000000.0.peg.3911

24. Lysophospholipase L2 (2-acylglycerophosphotidate, n-C14:0), EC 3.1.1.5
   2-tetradecanoyl-sn-glycerol 3-phosphate + Water => Glycerol 3-phosphate + 2 proton + tetradecanoate (n-C14:0)  (cytosol)
   Genes: 0000000.0.peg.2023

25. Phospholipase A2 (phosphatidate, n-C14:0), EC 3.1.1.4
   Water + 1,2-ditetradecanoyl-sn-glycerol 3-phosphate => 1-tetradecanoyl-sn-glycerol 3-phosphate + proton + tetradecanoate (n-C14:0)  (cytosol)
   Genes: 0000000.0.peg.3911

26. 1-tetradecanoyl-sn-glycerol 3-phosphate O-acyltransferase (n-C14:0), EC 2.3.1.51
   1-tetradecanoyl-sn-glycerol 3-phosphate + Myristoyl-ACP (n-C14:0ACP) => acyl carrier protein + 1,2-ditetradecanoyl-sn-glycerol 3-phosphate  (cytosol)
   Genes: 0000000.0.peg.2021

27. Lysophospholipase L1 (2-acylglycerophosphotidate, n-C14:0), EC 3.1.1.5
   1-tetradecanoyl-sn-glycerol 3-phosphate + Water => Glycerol 3-phosphate + proton + tetradecanoate (n-C14:0)  (cytosol)
   Genes: 0000000.0.peg.2023

28. stearoyl-1-acylglycerol-3-phosphate O-acyltransferase, EC 2.3.1.51
   1-octadecanoyl-sn-glycerol 3-phosphate + Stearoyl-CoA (n-C18:0CoA) => Coenzyme A + 1,2-dioctadecanoyl-sn-glycerol 3-phosphate  (cytosol)
   Genes: 0000000.0.peg.2021

29. CDP-diacylglycerol synthetase (n-C18:0), EC 2.7.7.41
   CTP + proton + 1,2-dioctadecanoyl-sn-glycerol 3-phosphate => CDP-1,2-dioctadecanoylglycerol + Diphosphate  (cytosol)
   Genes: 0000000.0.peg.2450

30. Phosphatidylserine syntase (n-C18:0), EC 2.7.8.8
   CDP-1,2-dioctadecanoylglycerol + L-serine => CMP + proton + phosphatidylserine (dioctadecanoyl, n-C18:0)  (cytosol)
   Genes: 0000000.0.peg.3282

31. Phosphatidylserine decarboxylase (n-C18:0), EC 4.1.1.65
   proton + phosphatidylserine (dioctadecanoyl, n-C18:0) => carbon dioxide + phosphatidylethanolamine (dioctadecanoyl, n-C18:0)  (cytosol)
   Genes: 0000000.0.peg.3281

32. Phospholipase A2 (phosphatidylethanolamine, n-C18:0), EC 3.1.1.4
   Water + phosphatidylethanolamine (dioctadecanoyl, n-C18:0) => 1-Acyl-sn-glycero-3-phosphoethanolamine (n-C18:0) + proton + octadecanoate (n-C18:0)  (cytosol)
   Genes: 0000000.0.peg.3911

33. Lysophospholipase L1 (2-acylglycerophosphoethanolamine, n-C18:0), EC 3.1.1.5
   1-Acyl-sn-glycero-3-phosphoethanolamine (n-C18:0) + Water => sn-Glycero-3-phosphoethanolamine + proton + octadecanoate (n-C18:0)  (cytosol)
   Genes: 0000000.0.peg.2023

34. Phospholipase A1 (phosphatidylethanolamine, n-C18:0), reversed, EC 3.1.1.32
   2-Acyl-sn-glycero-3-phosphoethanolamine (n-C18:0) + proton + octadecanoate (n-C18:0) => Water + phosphatidylethanolamine (dioctadecanoyl, n-C18:0)  (cytosol)
   Genes: 0000000.0.peg.3911

35. Phospholipase A1 (phosphatidate, n-C18:0), EC 3.1.1.32
   Water + 1,2-dioctadecanoyl-sn-glycerol 3-phosphate => 2-octadecanoyl-sn-glycerol 3-phosphate + octadecanoate (n-C18:0)  (cytosol)
   Genes: 0000000.0.peg.3911

36. Lysophospholipase L2 (2-acylglycerophosphotidate, n-C18:0), EC 3.1.1.5
   2-octadecanoyl-sn-glycerol 3-phosphate + Water => Glycerol 3-phosphate + 2 proton + octadecanoate (n-C18:0)  (cytosol)
   Genes: 0000000.0.peg.2023

37. Phospholipase A2 (phosphatidate, n-C18:0), EC 3.1.1.4
   Water + 1,2-dioctadecanoyl-sn-glycerol 3-phosphate => 1-octadecanoyl-sn-glycerol 3-phosphate + proton + octadecanoate (n-C18:0)  (cytosol)
   Genes: 0000000.0.peg.3911

38. 1-octadecanoyl-sn-glycerol 3-phosphate O-acyltransferase (n-C18:0), EC 2.3.1.51
   1-octadecanoyl-sn-glycerol 3-phosphate + Octadecanoyl-ACP (n-C18:0ACP) => acyl carrier protein + 1,2-dioctadecanoyl-sn-glycerol 3-phosphate  (cytosol)
   Genes: 0000000.0.peg.2021

39. Lysophospholipase L1 (2-acylglycerophosphotidate, n-C18:0), EC 3.1.1.5
   1-octadecanoyl-sn-glycerol 3-phosphate + Water => Glycerol 3-phosphate + proton + octadecanoate (n-C18:0)  (cytosol)
   Genes: 0000000.0.peg.2023

40. palmitoyl-1-acylglycerol-3-phosphate O-acyltransferase, EC 2.3.1.51
   1-hexadecanoyl-sn-glycerol 3-phosphate + Palmitoyl-CoA (n-C16:0CoA) => Coenzyme A + 1,2-dihexadecanoyl-sn-glycerol 3-phosphate  (cytosol)
   Genes: 0000000.0.peg.2021

41. CDP-diacylglycerol synthetase (n-C16:0), EC 2.7.7.41
   CTP + proton + 1,2-dihexadecanoyl-sn-glycerol 3-phosphate => CDP-1,2-dihexadecanoylglycerol + Diphosphate  (cytosol)
   Genes: 0000000.0.peg.2450

42. Phosphatidylserine syntase (n-C16:0), EC 2.7.8.8
   CDP-1,2-dihexadecanoylglycerol + L-serine => CMP + proton + phosphatidylserine (dihexadecanoyl, n-C16:0)  (cytosol)
   Genes: 0000000.0.peg.3282

43. Phosphatidylserine decarboxylase (n-C16:0), EC 4.1.1.65
   proton + phosphatidylserine (dihexadecanoyl, n-C16:0) => carbon dioxide + phosphatidylethanolamine (dihexadecanoyl, n-C16:0)  (cytosol)
   Genes: 0000000.0.peg.3281

44. Phospholipase A2 (phosphatidylethanolamine, n-C16:0), EC 3.1.1.4
   Water + phosphatidylethanolamine (dihexadecanoyl, n-C16:0) => 1-Acyl-sn-glycero-3-phosphoethanolamine (n-C16:0) + proton + Hexadecanoate (n-C16:0)  (cytosol)
   Genes: 0000000.0.peg.3911

45. Lysophospholipase L1 (2-acylglycerophosphoethanolamine, n-C16:0), EC 3.1.1.5
   1-Acyl-sn-glycero-3-phosphoethanolamine (n-C16:0) + Water => sn-Glycero-3-phosphoethanolamine + proton + Hexadecanoate (n-C16:0)  (cytosol)
   Genes: 0000000.0.peg.2023

46. Phospholipase A1 (phosphatidate, n-C16:0), EC 3.1.1.32
   Water + 1,2-dihexadecanoyl-sn-glycerol 3-phosphate => 2-hexadecanoyl-sn-glycerol 3-phosphate + Hexadecanoate (n-C16:0)  (cytosol)
   Genes: 0000000.0.peg.3911

47. Lysophospholipase L2 (2-acylglycerophosphotidate, n-C16:0), EC 3.1.1.5
   2-hexadecanoyl-sn-glycerol 3-phosphate + Water => Glycerol 3-phosphate + 2 proton + Hexadecanoate (n-C16:0)  (cytosol)
   Genes: 0000000.0.peg.2023

48. Phospholipase A2 (phosphatidate, n-C16:0), EC 3.1.1.4
   Water + 1,2-dihexadecanoyl-sn-glycerol 3-phosphate => 1-hexadecanoyl-sn-glycerol 3-phosphate + proton + Hexadecanoate (n-C16:0)  (cytosol)
   Genes: 0000000.0.peg.3911

49. 1-hexadecanoyl-sn-glycerol 3-phosphate O-acyltransferase (n-C16:0), EC 2.3.1.51
   1-hexadecanoyl-sn-glycerol 3-phosphate + Palmitoyl-ACP (n-C16:0ACP) => acyl carrier protein + 1,2-dihexadecanoyl-sn-glycerol 3-phosphate  (cytosol)
   Genes: 0000000.0.peg.2021

50. Lysophospholipase L1 (2-acylglycerophosphotidate, n-C16:0), EC 3.1.1.5
   1-hexadecanoyl-sn-glycerol 3-phosphate + Water => Glycerol 3-phosphate + proton + Hexadecanoate (n-C16:0)  (cytosol)
   Genes: 0000000.0.peg.2023

51. isotetradecanoyl-1-acylglycerol-3-phosphate O-acyltransferase, EC 2.3.1.51
   1-isotetradecanoyl-sn-glycerol 3-phosphate (12-methyl-tridecanoyl, iso-C14) + fa1coa,Iso-C14:0 CoA Isotetradecanoyl-CoA => Coenzyme A + proton + 1,2-diisotetradecanoyl-sn-glycerol 3-phosphate (12-methyl-tridecanoyl, iso-C14)  (cytosol)
   Genes: 0000000.0.peg.2021

52. isotetradecanoyl-phosphatidate cytidylyltransferase, EC 2.7.7.41
   CTP + proton + 1,2-diisotetradecanoyl-sn-glycerol 3-phosphate (12-methyl-tridecanoyl, iso-C14) => CDP-1,2-diisotetradecanoylglycerol (12-methyl-tridecanoyl, iso-C14) + Diphosphate  (cytosol)
   Genes: 0000000.0.peg.2450

53. isotetradecanoyl-CDPdiacylglycerol-serine O-phosphatidyltransferase, EC 2.7.8.8
   CDP-1,2-diisotetradecanoylglycerol (12-methyl-tridecanoyl, iso-C14) + L-serine => CMP + proton + Phosphatidylserine (12-methyl-tridecanoyl, iso-C14)  (cytosol)
   Genes: 0000000.0.peg.3282

54. isotetradecanoyl-phosphatidylserine decarboxylase, EC 4.1.1.65
   proton + Phosphatidylserine (12-methyl-tridecanoyl, iso-C14) => carbon dioxide + Phosphatidylethanolamine (12-methyl-tridecanoyl, iso-C14)  (cytosol)
   Genes: 0000000.0.peg.3281

55. isopentadecanoyl-1-acylglycerol-3-phosphate O-acyltransferase, EC 2.3.1.51
   1-isopentadecanoyl-sn-glycerol 3-phosphate (13-methyl-tetradecanoyl, iso-C15) + fa3coa,Iso-C15:0 CoA Isopentadecanoyl-CoA => Coenzyme A + proton + 1,2-diisopentadecanoyl-sn-glycerol 3-phosphate (13-methyl-tetradecanoyl, iso-C15)  (cytosol)
   Genes: 0000000.0.peg.2021

56. isopentadecanoyl-phosphatidate cytidylyltransferase, EC 2.7.7.41
   CTP + proton + 1,2-diisopentadecanoyl-sn-glycerol 3-phosphate (13-methyl-tetradecanoyl, iso-C15) => CDP-1,2-diisopentadecanoylglycerol (13-methyl-tetradecanoyl, iso-C15) + Diphosphate  (cytosol)
   Genes: 0000000.0.peg.2450

57. isopentadecanoyl-CDPdiacylglycerol-serine O-phosphatidyltransferase, EC 2.7.8.8
   CDP-1,2-diisopentadecanoylglycerol (13-methyl-tetradecanoyl, iso-C15) + L-serine => CMP + proton + Phosphatidylserine (13-methyl-tetradecanoyl, iso-C15)  (cytosol)
   Genes: 0000000.0.peg.3282

58. isopentadecanoyl-phosphatidylserine decarboxylase, EC 4.1.1.65
   proton + Phosphatidylserine (13-methyl-tetradecanoyl, iso-C15) => carbon dioxide + Phosphatidylethanolamine (13-methyl-tetradecanoyl, iso-C15)  (cytosol)
   Genes: 0000000.0.peg.3281

59. isoheptadecanoyl-1-acylglycerol-3-phosphate O-acyltransferase, EC 2.3.1.51
   1-isoheptadecanoyl-sn-glycerol 3-phosphate (15-methyl-hexadecanoyl, iso-C17) + fa11coa, Iso-C17:0 CoA Isoheptadecanoyl-CoA => Coenzyme A + 1,2-diisoheptadecanoyl-sn-glycerol 3-phosphate (15-methyl-hexadecanoyl, iso-C17)  (cytosol)
   Genes: 0000000.0.peg.2021

60. isoheptadecanoyl-phosphatidate cytidylyltransferase, EC 2.7.7.41
   CTP + proton + 1,2-diisoheptadecanoyl-sn-glycerol 3-phosphate (15-methyl-hexadecanoyl, iso-C17) => CDP-1,2-diisoheptadecanoylglycerol (15-methyl-hexadecanoyl, iso-C17) + Diphosphate  (cytosol)
   Genes: 0000000.0.peg.2450

61. isoheptadecanoyl-CDPdiacylglycerol-serine O-phosphatidyltransferase, EC 2.7.8.8
   CDP-1,2-diisoheptadecanoylglycerol (15-methyl-hexadecanoyl, iso-C17) + L-serine => CMP + proton + Phosphatidylserine (15-methyl-hexadecanoyl, iso-C17)  (cytosol)
   Genes: 0000000.0.peg.3282

62. isoheptadecanoyl-phosphatidylserine decarboxylase, EC 4.1.1.65
   proton + Phosphatidylserine (15-methyl-hexadecanoyl, iso-C17) => carbon dioxide + Phosphatidylethanolamine (15-methyl-hexadecanoyl, iso-C17)  (cytosol)
   Genes: 0000000.0.peg.3281

63. isohexadecanoyl-1-acylglycerol-3-phosphate O-acyltransferase, EC 2.3.1.51
   1-isohexadecanoyl-sn-glycerol 3-phosphate (14-methyl-pentadecanoyl, iso-C16) + fa6coa,Iso-C16:0 CoA Isohexadecanoyl-CoA => Coenzyme A + proton + 1,2-diisohexadecanoyl-sn-glycerol 3-phosphate (14-methyl-pentadecanoyl, iso-C16)  (cytosol)
   Genes: 0000000.0.peg.2021

64. isohexadecanoyl-phosphatidate cytidylyltransferase, EC 2.7.7.41
   CTP + proton + 1,2-diisohexadecanoyl-sn-glycerol 3-phosphate (14-methyl-pentadecanoyl, iso-C16) => CDP-1,2-diisohexadecanoylglycerol (14-methyl-pentadecanoyl, iso-C16) + Diphosphate  (cytosol)
   Genes: 0000000.0.peg.2450

65. isohexadecanoyl-CDPdiacylglycerol-serine O-phosphatidyltransferase, EC 2.7.8.8
   CDP-1,2-diisohexadecanoylglycerol (14-methyl-pentadecanoyl, iso-C16) + L-serine => CMP + proton + Phosphatidylserine (14-methyl-pentadecanoyl, iso-C16)  (cytosol)
   Genes: 0000000.0.peg.3282

66. isohexadecanoyl-phosphatidylserine decarboxylase, EC 4.1.1.65
   proton + Phosphatidylserine (14-methyl-pentadecanoyl, iso-C16) => carbon dioxide + Phosphatidylethanolamine (14-methyl-pentadecanoyl, iso-C16)  (cytosol)
   Genes: 0000000.0.peg.3281

67. anteisopentadecanoyl-1-acylglycerol-3-phosphate O-acyltransferase, EC 2.3.1.51
   1-anteisopentadecanoyl-sn-glycerol 3-phosphate (12-methyl-tetradecanoyl, anteiso-C15) + fa4coa,Anteiso-C15:0 CoA Anteisopentadecanoyl-CoA => Coenzyme A + proton + 1,2-dianteisopentadecanoyl-sn-glycerol 3-phosphate (12-methyl-tetradecanoyl, anteiso-C15)  (cytosol)
   Genes: 0000000.0.peg.2021

68. anteisopentadecanoyl-phosphatidate cytidylyltransferase, EC 2.7.7.41
   CTP + proton + 1,2-dianteisopentadecanoyl-sn-glycerol 3-phosphate (12-methyl-tetradecanoyl, anteiso-C15) => CDP-1,2-dianteisopentadecanoylglycerol (12-methyl-tetradecanoyl, anteiso-C15) + Diphosphate  (cytosol)
   Genes: 0000000.0.peg.2450

69. anteisopentadecanoyl-CDPdiacylglycerol-serine O-phosphatidyltransferase, EC 2.7.8.8
   CDP-1,2-dianteisopentadecanoylglycerol (12-methyl-tetradecanoyl, anteiso-C15) + L-serine => CMP + proton + Phosphatidylserine (12-methyl-tetradecanoyl, anteiso-C15)  (cytosol)
   Genes: 0000000.0.peg.3282

70. anteisopentadecanoyl-phosphatidylserine decarboxylase, EC 4.1.1.65
   proton + Phosphatidylserine (12-methyl-tetradecanoyl, anteiso-C15) => carbon dioxide + Phosphatidylethanolamine (12-methyl-tetradecanoyl, anteiso-C15)  (cytosol)
   Genes: 0000000.0.peg.3281

71. anteisoheptadecanoyl-1-acylglycerol-3-phosphate O-acyltransferase, EC 2.3.1.51
   1-anteisoheptadecanoyl-sn-glycerol 3-phosphate (14-methyl-hexadecanoyl, anteiso-C17) + fa12coa,Anteiso-C17:0 CoA Anteisoheptadecanoyl-CoA => Coenzyme A + 1,2-dianteisoheptadecanoyl-sn-glycerol 3-phosphate (14-methyl-hexadecanoyl, anteiso-C17)  (cytosol)
   Genes: 0000000.0.peg.2021

72. anteisoheptadecanoyl-phosphatidate cytidylyltransferase, EC 2.7.7.41
   CTP + proton + 1,2-dianteisoheptadecanoyl-sn-glycerol 3-phosphate (14-methyl-hexadecanoyl, anteiso-C17) => CDP-1,2-dianteisoheptadecanoylglycerol (14-methyl-hexadecanoyl, anteiso-C17) + Diphosphate  (cytosol)
   Genes: 0000000.0.peg.2450

73. anteisoheptadecanoyl-CDPdiacylglycerol-serine O-phosphatidyltransferase, EC 2.7.8.8
   CDP-1,2-dianteisoheptadecanoylglycerol (14-methyl-hexadecanoyl, anteiso-C17) + L-serine => CMP + proton + Phosphatidylserine (14-methyl-hexadecanoyl, anteiso-C17)  (cytosol)
   Genes: 0000000.0.peg.3282

74. anteisoheptadecanoyl-phosphatidylserine decarboxylase, EC 4.1.1.65
   proton + Phosphatidylserine (14-methyl-hexadecanoyl, anteiso-C17) => carbon dioxide + Phosphatidylethanolamine (14-methyl-hexadecanoyl, anteiso-C17)  (cytosol)
   Genes: 0000000.0.peg.3281

75. myristoyl-cardiolipin synthase, EC 2.7.8.-
   2 Phosphatidylglycerol (ditetradecanoyl, n-C14:0) <=> cardiolipin (tetratetradecanoyl, n-C14:0) + Glycerol  (cytosol)
   Genes: 0000000.0.peg.3334

76. palmitoyl-cardiolipin synthase, EC 2.7.8.-
   2 Phosphatidylglycerol (dihexadecanoyl, n-C16:0) <=> cardiolipin (tetrahexadecanoyl, n-C16:0) + Glycerol  (cytosol)
   Genes: 0000000.0.peg.3334

77. stearoyl-cardiolipin synthase, EC 2.7.8.-
   2 Phosphatidylglycerol (dioctadecanoyl, n-C18:0) <=> cardiolipin (tetraoctadecanoyl, n-C18:0) + Glycerol  (cytosol)
   Genes: 0000000.0.peg.3334

78. anteisopentadecanoyl-cardiolipin synthase, EC 2.7.8.-
   2 Phosphatidylglycerol (12-methyl-tetradecanoyl, anteiso-C15) <=> cardiolipin (12-methyl-tetradecanoyl, anteiso-C15) + Glycerol  (cytosol)
   Genes: 0000000.0.peg.3334

79. anteisoheptadecanoyl-cardiolipin synthase, EC 2.7.8.-
   2 Phosphatidylglycerol (14-methyl-hexadecanoyl, anteiso-C17) <=> cardiolipin (14-methyl-hexadecanoyl, anteiso-C17) + Glycerol  (cytosol)
   Genes: 0000000.0.peg.3334

80. isotetradecanoyl-cardiolipin synthase, EC 2.7.8.-
   2 Phosphatidylglycerol (12-methyltridecanoyl, iso-C14) <=> cardiolipin (12-methyl-tridecanoyl, iso-C14) + Glycerol  (cytosol)
   Genes: 0000000.0.peg.3334

81. isopentadecanoyl-cardiolipin synthase, EC 2.7.8.-
   2 Phosphatidylglycerol (13-methyltetradecanoyl, iso-C15) <=> cardiolipin (13-methyl-tetradecanoyl, iso-C15) + Glycerol  (cytosol)
   Genes: 0000000.0.peg.3334

82. isohexadecanoyl-cardiolipin synthase, EC 2.7.8.-
   2 Phosphatidylglycerol (14-methylpentadecanoyl, iso-C16) <=> cardiolipin (14-methyl-pentadecanoyl, iso-C16) + Glycerol  (cytosol)
   Genes: 0000000.0.peg.3334

83. isoheptadecanoyl-cardiolipin synthase, EC 2.7.8.-
   2 Phosphatidylglycerol (15-methyl-hexadecanoyl, iso-C17) <=> cardiolipin (15-methyl-hexadecanoyl, iso-C17) + Glycerol  (cytosol)
   Genes: 0000000.0.peg.3334

84. diacylglycerol kinase (n-C12:0), EC 2.7.1.107
   1,2-Diacyl-sn-glycerol (didodecanoyl, n-C12:0) + ATP => ADP + proton + 1,2-didodecanoyl-sn-glycerol 3-phosphate  (cytosol)
   Genes: 0000000.0.peg.2351

85. CDP-diacylglycerol synthetase (n-C12:0), EC 2.7.7.41
   CTP + proton + 1,2-didodecanoyl-sn-glycerol 3-phosphate => CDP-1,2-didodecanoylglycerol + Diphosphate  (cytosol)
   Genes: 0000000.0.peg.2450

86. Phosphatidylserine syntase (n-C12:0), EC 2.7.8.8
   CDP-1,2-didodecanoylglycerol + L-serine => CMP + proton + phosphatidylserine (didodecanoyl, n-C12:0)  (cytosol)
   Genes: 0000000.0.peg.3282

87. Phosphatidylserine decarboxylase (n-C12:0), EC 4.1.1.65
   proton + phosphatidylserine (didodecanoyl, n-C12:0) => carbon dioxide + phosphatidylethanolamine (didodecanoyl, n-C12:0)  (cytosol)
   Genes: 0000000.0.peg.3281

Subsystem: Glycerophospholipid metabolism